Galactose metabolism in Gardnerella vaginalis
Subsystem of 2702.516 (emmamglass/bacterialvaginosis_interactions), a genome-scale metabolic model of Gardnerella vaginalis. It holds 4 reactions and 7 genes.
The model file names no subsystems; reactions are grouped by the subsystem or pathway that their identifiers have in BiGG, VMH, KEGG or MetaCyc, so a group may be only a fragment of its pathway.
Gene identifiers with a prefix, such as gva:HMPREF0424_1119, appear to be sequence matches in KEGG and can belong to other species.

1. 4-epimerase (rxn38829_c), EC 5.1.3.2
   UDP-glucose ⇌ UDP-galactose  (cytosol)
   Genes: gva:HMPREF0424_1119

2. UDP-D-galactopyranose furanomutase (rxn00358_c), EC 5.4.99.9
   UDP-galactose ⇌ UDP-D-galacto-1,4-furanose  (cytosol)
   Genes: gva:HMPREF0424_1179 or lacy:A4V08_23345

3. Sucrose Alpha-Glucohydrolase (rxn33488_c), EC 3.2.1.10, 3.2.1.20, 3.2.1.26
   Sucrose + H2O ⇌ D-Fructose + ALPHA-D-GLUCOSE  (cytosol)
   Genes: gva:HMPREF0424_1332 or gwc:GWCH70_0704

4. Lactose galactohydrolase (rxn35560_c), EC 3.2.1.108
   beta-Lactose + H2O ⇌ beta D-Galactose + ALPHA-D-GLUCOSE  (cytosol)
   Genes: bbp:BBPR_0482 or bbf:BBB_0459

Genes: gva:HMPREF0424_1119, gva:HMPREF0424_1332, gwc:GWCH70_0704, gva:HMPREF0424_1179, lacy:A4V08_23345, bbp:BBPR_0482, bbf:BBB_0459